Biosynthesis of secondary metabolites - Rhodococcus opacus PD630 (part 1 of 4)
KEGG pathway roa01110
Organism: Rhodococcus opacus PD630 (Prokaryotes > Bacteria > Actinomycetota > Rhodococcus)
Derived from the reference map by orthology, which does not show that the pathway is active here.
Class: Pathway map

[Valine/isoleucine biosynthesis, pyruvate => valine / 2-oxobutanoate => isoleucine (module M00019, complete in this genome)]
1. Pyruvate <=> (S)-2-Acetolactate. (S)-2-Acetolactate + CO2 <=> 2 Pyruvate (R00226, EC 2.2.1.6). Catalysed by acetolactate synthase I/II/III large subunit: Pd630_LPD00207, Pd630_LPD00370, Pd630_LPD01005, Pd630_LPD01014, Pd630_LPD02328, Pd630_LPD03152, Pd630_LPD05360, Pd630_LPD12030; acetolactate synthase I/III small subunit: Pd630_LPD03153.
2. (S)-2-Acetolactate <=> 3-Hydroxy-3-methyl-2-oxobutanoic acid (R05071, EC 1.1.1.86). Catalysed by ketol-acid reductoisomerase: Pd630_LPD03156, Pd630_LPD04342.
3. 3-Hydroxy-3-methyl-2-oxobutanoic acid <=> (R)-2,3-Dihydroxy-3-methylbutanoate. (R)-2,3-Dihydroxy-3-methylbutanoate + NADP+ <=> 3-Hydroxy-3-methyl-2-oxobutanoic acid + NADPH + H+ (R04440, EC 1.1.1.86). Catalysed by ketol-acid reductoisomerase: Pd630_LPD03156, Pd630_LPD04342.
- Alternative to steps 2-3: (S)-2-Acetolactate => (R)-2,3-Dihydroxy-3-methylbutanoate. (R)-2,3-Dihydroxy-3-methylbutanoate + NADP+ <=> (S)-2-Acetolactate + NADPH + H+ (R04439, EC 1.1.1.86). Catalysed by ketol-acid reductoisomerase: Pd630_LPD03156, Pd630_LPD04342.
4. (R)-2,3-Dihydroxy-3-methylbutanoate <=> 3-Methyl-2-oxobutanoic acid. (R)-2,3-Dihydroxy-3-methylbutanoate <=> 3-Methyl-2-oxobutanoic acid + H2O (R04441, EC 4.2.1.9). Catalysed by dihydroxy-acid dehydratase: Pd630_LPD01604, Pd630_LPD03149.
5. 3-Methyl-2-oxobutanoic acid <=> L-Valine. L-Valine + 2-Oxoglutarate <=> 3-Methyl-2-oxobutanoic acid + L-Glutamate (R01214, EC 2.6.1.42). Catalysed by branched-chain amino acid aminotransferase: Pd630_LPD05244, Pd630_LPD07207.
6. New starting compound: 2-Oxobutanoate <=> (S)-2-Aceto-2-hydroxybutanoate. Pyruvate + 2-Oxobutanoate <=> (S)-2-Aceto-2-hydroxybutanoate + CO2 (R08648, EC 2.2.1.6). Catalysed by acetolactate synthase I/II/III large subunit: Pd630_LPD00207, Pd630_LPD00370, Pd630_LPD01005, Pd630_LPD01014, Pd630_LPD02328, Pd630_LPD03152, Pd630_LPD05360, Pd630_LPD12030; acetolactate synthase I/III small subunit: Pd630_LPD03153.
7. (S)-2-Aceto-2-hydroxybutanoate <=> (R)-3-Hydroxy-3-methyl-2-oxopentanoate (R05069, EC 1.1.1.86). Catalysed by ketol-acid reductoisomerase: Pd630_LPD03156, Pd630_LPD04342.
8. (R)-3-Hydroxy-3-methyl-2-oxopentanoate <=> (R)-2,3-Dihydroxy-3-methylpentanoate. (R)-2,3-Dihydroxy-3-methylpentanoate + NADP+ <=> (R)-3-Hydroxy-3-methyl-2-oxopentanoate + NADPH + H+ (R05068, EC 1.1.1.86). Catalysed by ketol-acid reductoisomerase: Pd630_LPD03156, Pd630_LPD04342.
9. (R)-2,3-Dihydroxy-3-methylpentanoate <=> (S)-3-Methyl-2-oxopentanoic acid. (R)-2,3-Dihydroxy-3-methylpentanoate <=> (S)-3-Methyl-2-oxopentanoic acid + H2O (R05070, EC 4.2.1.9). Catalysed by dihydroxy-acid dehydratase: Pd630_LPD01604, Pd630_LPD03149.
10. (S)-3-Methyl-2-oxopentanoic acid <=> L-Isoleucine. L-Isoleucine + 2-Oxoglutarate <=> (S)-3-Methyl-2-oxopentanoic acid + L-Glutamate (R02199, EC 2.6.1.42). Catalysed by branched-chain amino acid aminotransferase: Pd630_LPD05244, Pd630_LPD07207.

[Histidine biosynthesis, PRPP => histidine (module M00026, complete in this genome)]
1. 5-Phospho-alpha-D-ribose 1-diphosphate <=> 1-(5-Phospho-D-ribosyl)-ATP. 1-(5-Phospho-D-ribosyl)-ATP + Diphosphate <=> ATP + 5-Phospho-alpha-D-ribose 1-diphosphate (R01071, EC 2.4.2.17). Catalysed by ATP phosphoribosyltransferase: Pd630_LPD04938.
2. 1-(5-Phospho-D-ribosyl)-ATP <=> Phosphoribosyl-AMP. 1-(5-Phospho-D-ribosyl)-ATP + H2O <=> Phosphoribosyl-AMP + Diphosphate (R04035, EC 3.6.1.31). Catalysed by phosphoribosyl-ATP pyrophosphohydrolase: Pd630_LPD04939.
3. Phosphoribosyl-AMP <=> 5-(5-Phospho-D-ribosylaminoformimino)-1-(5-phosphoribosyl)-imidazole-4-carboxamide. Phosphoribosyl-AMP + H2O <=> 5-(5-Phospho-D-ribosylaminoformimino)-1-(5-phosphoribosyl)-imidazole-4-carboxamide (R04037, EC 3.5.4.19). Catalysed by phosphoribosyl-AMP cyclohydrolase: Pd630_LPD05114.
4. 5-(5-Phospho-D-ribosylaminoformimino)-1-(5-phosphoribosyl)-imidazole-4-carboxamide <=> N-(5'-Phospho-D-1'-ribulosylformimino)-5-amino-1-(5''-phospho-D-ribosyl)-4-imidazolecarboxamide (R04640, EC 5.3.1.16). Catalysed by phosphoribosyl isomerase A: Pd630_LPD05117.
5. N-(5'-Phospho-D-1'-ribulosylformimino)-5-amino-1-(5''-phospho-D-ribosyl)-4-imidazolecarboxamide <=> D-erythro-1-(Imidazol-4-yl)glycerol 3-phosphate. N-(5'-Phospho-D-1'-ribulosylformimino)-5-amino-1-(5''-phospho-D-ribosyl)-4-imidazolecarboxamide + L-Glutamine <=> D-erythro-1-(Imidazol-4-yl)glycerol 3-phosphate + 1-(5'-Phosphoribosyl)-5-amino-4-imidazolecarboxamide + L-Glutamate (R04558, EC 4.3.2.10). Catalysed by imidazole glycerol-phosphate synthase subunit HisF: Pd630_LPD05115; imidazole glycerol-phosphate synthase subunit HisH: Pd630_LPD05119.
6. D-erythro-1-(Imidazol-4-yl)glycerol 3-phosphate <=> 3-(Imidazol-4-yl)-2-oxopropyl phosphate. D-erythro-1-(Imidazol-4-yl)glycerol 3-phosphate <=> 3-(Imidazol-4-yl)-2-oxopropyl phosphate + H2O (R03457, EC 4.2.1.19). Catalysed by imidazoleglycerol-phosphate dehydratase: Pd630_LPD05122.
7. 3-(Imidazol-4-yl)-2-oxopropyl phosphate <=> L-Histidinol phosphate. L-Histidinol phosphate + 2-Oxoglutarate <=> 3-(Imidazol-4-yl)-2-oxopropyl phosphate + L-Glutamate (R03243, EC 2.6.1.9). Catalysed by histidinol-phosphate aminotransferase: Pd630_LPD00526, Pd630_LPD05123, Pd630_LPD05282, Pd630_LPD05357.
8. L-Histidinol phosphate <=> L-Histidinol. L-Histidinol phosphate + H2O <=> L-Histidinol + Orthophosphate (R03013, EC 3.1.3.15). Catalysed by histidinol-phosphatase: Pd630_LPD03069.
9. L-Histidinol <=> L-Histidinal. L-Histidinol + NAD+ <=> L-Histidinal + NADH + H+ (R03012, EC 1.1.1.23). Catalysed by histidinol dehydrogenase: Pd630_LPD05124.
10. L-Histidinal <=> L-Histidine. L-Histidinal + H2O + NAD+ <=> L-Histidine + NADH + H+ (R01163, EC 1.1.1.23). Catalysed by histidinol dehydrogenase: Pd630_LPD05124.

[Siroheme biosynthesis, glutamyl-tRNA => siroheme (module M00846, complete in this genome)]
1. L-Glutamyl-tRNA(Glu) <=> (S)-4-Amino-5-oxopentanoate. L-Glutamyl-tRNA(Glu) + NADPH + H+ <=> (S)-4-Amino-5-oxopentanoate + tRNA(Glu) + NADP+ (R04109, EC 1.2.1.70). Catalysed by glutamyl-tRNA reductase: Pd630_LPD06229, Pd630_LPD06230.
2. (S)-4-Amino-5-oxopentanoate <=> 5-Aminolevulinate. 5-Aminolevulinate <=> (S)-4-Amino-5-oxopentanoate (R02272, EC 5.4.3.8). Catalysed by glutamate-1-semialdehyde 2,1-aminomutase: Pd630_LPD02345, Pd630_LPD06212.
3. 5-Aminolevulinate <=> Porphobilinogen. 2 5-Aminolevulinate <=> Porphobilinogen + 2 H2O (R00036, EC 4.2.1.24). Catalysed by porphobilinogen synthase: Pd630_LPD06226.
4. Porphobilinogen <=> Hydroxymethylbilane. 4 Porphobilinogen + H2O <=> Hydroxymethylbilane + 4 Ammonia (R00084, EC 2.5.1.61). Catalysed by hydroxymethylbilane synthase: Pd630_LPD06228.
5. Hydroxymethylbilane <=> Uroporphyrinogen III. Hydroxymethylbilane <=> Uroporphyrinogen III + H2O (R03165, EC 4.2.1.75). Catalysed by uroporphyrinogen-III synthase: Pd630_LPD02572, Pd630_LPD03034; uroporphyrinogen III methyltransferase / synthase: Pd630_LPD06227.
6. Uroporphyrinogen III <=> Precorrin 2. 2 S-Adenosyl-L-methionine + Uroporphyrinogen III <=> 2 S-Adenosyl-L-homocysteine + Precorrin 2 (R03194, EC 2.1.1.107). Catalysed by uroporphyrin-III C-methyltransferase / precorrin-2 dehydrogenase / sirohydrochlorin ferrochelatase: Pd630_LPD03278; uroporphyrinogen III methyltransferase / synthase: Pd630_LPD06227.
7. Precorrin 2 <=> Sirohydrochlorin. Precorrin 2 + NAD+ <=> Sirohydrochlorin + NADH + H+ (R03947, EC 1.3.1.76). Catalysed by uroporphyrin-III C-methyltransferase / precorrin-2 dehydrogenase / sirohydrochlorin ferrochelatase: Pd630_LPD03278.
8. Sirohydrochlorin <=> Siroheme. Siroheme + 2 H+ <=> Fe2+ + Sirohydrochlorin (R02864, EC 4.99.1.4). Catalysed by uroporphyrin-III C-methyltransferase / precorrin-2 dehydrogenase / sirohydrochlorin ferrochelatase: Pd630_LPD03278.

[Shikimate pathway, phosphoenolpyruvate + erythrose-4P => chorismate (module M00022, complete in this genome)]
1. Phosphoenolpyruvate + D-Erythrose 4-phosphate <=> 2-Dehydro-3-deoxy-D-arabino-heptonate 7-phosphate. Phosphoenolpyruvate + D-Erythrose 4-phosphate + H2O <=> 2-Dehydro-3-deoxy-D-arabino-heptonate 7-phosphate + Orthophosphate (R01826, EC 2.5.1.54). Catalysed by 3-deoxy-7-phosphoheptulonate synthase: Pd630_LPD01445, Pd630_LPD05208.
2. 2-Dehydro-3-deoxy-D-arabino-heptonate 7-phosphate <=> 3-Dehydroquinate. 2-Dehydro-3-deoxy-D-arabino-heptonate 7-phosphate <=> 3-Dehydroquinate + Orthophosphate (R03083, EC 4.2.3.4). Catalysed by 3-dehydroquinate synthase: Pd630_LPD03885.
3. 3-Dehydroquinate <=> 3-Dehydroshikimate. 3-Dehydroquinate <=> 3-Dehydroshikimate + H2O (R03084, EC 4.2.1.10). Catalysed by 3-dehydroquinate dehydratase II: Pd630_LPD05486, Pd630_LPD07506.
4. 3-Dehydroshikimate <=> Shikimate. Reaction R02413. No gene is listed for this step.
5. Shikimate <=> Shikimate 3-phosphate. ATP + Shikimate <=> ADP + Shikimate 3-phosphate (R02412, EC 2.7.1.71). Catalysed by shikimate kinase: Pd630_LPD03884.
6. Shikimate 3-phosphate <=> 5-O-(1-Carboxyvinyl)-3-phosphoshikimate. Phosphoenolpyruvate + Shikimate 3-phosphate <=> Orthophosphate + 5-O-(1-Carboxyvinyl)-3-phosphoshikimate (R03460, EC 2.5.1.19). Catalysed by 3-phosphoshikimate 1-carboxyvinyltransferase: Pd630_LPD03002.
7. 5-O-(1-Carboxyvinyl)-3-phosphoshikimate <=> Chorismate. 5-O-(1-Carboxyvinyl)-3-phosphoshikimate <=> Chorismate + Orthophosphate (R01714, EC 4.2.3.5). Catalysed by chorismate synthase: Pd630_LPD03883.

[Glyoxylate cycle (module M00012, complete in this genome)]
1. Acetyl-CoA + Oxaloacetate <=> Citrate. Citrate + CoA <=> Acetyl-CoA + H2O + Oxaloacetate (R00351, EC 2.3.3.1, 2.3.3.5). Catalysed by citrate synthase: Pd630_LPD01510, Pd630_LPD01514, Pd630_LPD04444, Pd630_LPD05750.
2. Citrate <=> cis-Aconitate. Citrate <=> cis-Aconitate + H2O (R01325, EC 4.2.1.3). Catalysed by aconitate hydratase: Pd630_LPD03957, Pd630_LPD06597.
3. cis-Aconitate <=> Isocitrate. Isocitrate <=> cis-Aconitate + H2O (R01900, EC 4.2.1.3). Catalysed by aconitate hydratase: Pd630_LPD03957, Pd630_LPD06597.
4. Isocitrate <=> Glyoxylate. Isocitrate <=> Succinate + Glyoxylate (R00479, EC 4.1.3.1). Catalysed by isocitrate/methylisocitrate lyase: Pd630_LPD06301.
5. Acetyl-CoA + Glyoxylate <=> (S)-Malate. (S)-Malate + CoA <=> Acetyl-CoA + H2O + Glyoxylate (R00472, EC 2.3.3.9). Catalysed by malate synthase: Pd630_LPD04984, Pd630_LPD06792.
6. (S)-Malate <=> Oxaloacetate. (S)-Malate + NAD+ <=> Oxaloacetate + NADH + H+ (R00342, EC 1.1.1.37). Catalysed by malate dehydrogenase: Pd630_LPD02895.

[Threonine biosynthesis, aspartate => homoserine => threonine (module M00018, complete in this genome)]
1. L-Aspartate <=> 4-Phospho-L-aspartate. ATP + L-Aspartate <=> ADP + 4-Phospho-L-aspartate (R00480, EC 2.7.2.4). Catalysed by aspartate kinase: Pd630_LPD00737.
2. 4-Phospho-L-aspartate <=> L-Aspartate 4-semialdehyde. L-Aspartate 4-semialdehyde + Orthophosphate + NADP+ <=> 4-Phospho-L-aspartate + NADPH + H+ (R02291, EC 1.2.1.11). Catalysed by aspartate-semialdehyde dehydrogenase: Pd630_LPD00738.
3. L-Aspartate 4-semialdehyde <=> L-Homoserine. L-Homoserine + NAD+ <=> L-Aspartate 4-semialdehyde + NADH + H+ (R01773, EC 1.1.1.3). Catalysed by homoserine dehydrogenase: Pd630_LPD05618. Alternatively: L-Homoserine + NADP+ <=> L-Aspartate 4-semialdehyde + NADPH + H+ (R01775, EC 1.1.1.3). Catalysed by homoserine dehydrogenase: Pd630_LPD05618.
4. L-Homoserine <=> O-Phospho-L-homoserine. ATP + L-Homoserine <=> ADP + O-Phospho-L-homoserine (R01771, EC 2.7.1.39). Catalysed by homoserine kinase: Pd630_LPD05616.
5. O-Phospho-L-homoserine <=> L-Threonine. O-Phospho-L-homoserine + H2O <=> L-Threonine + Orthophosphate (R01466, EC 4.2.3.1). Catalysed by threonine synthase: Pd630_LPD05617.

[Lycopene biosynthesis, geranylgeranyl-PP => lycopene (module M00097, complete in this genome)]
1. Geranylgeranyl diphosphate <=> Prephytoene diphosphate. 2 Geranylgeranyl diphosphate <=> Diphosphate + Prephytoene diphosphate (R02065, EC 2.5.1.32). Catalysed by 15-cis-phytoene synthase: Pd630_LPD05205.
2. Prephytoene diphosphate <=> 15-cis-Phytoene. Prephytoene diphosphate <=> Diphosphate + 15-cis-Phytoene (R04218, EC 2.5.1.32). Catalysed by 15-cis-phytoene synthase: Pd630_LPD05205.
3. 15-cis-Phytoene <=> 15,9'-dicis-Phytofluene. Reaction R09653. No gene is listed for this step.
4. 15,9'-dicis-Phytofluene <=> 9,15,9'-tricis-zeta-Carotene. Reaction R09654. No gene is listed for this step.
5. 9,15,9'-tricis-zeta-Carotene <=> 9,9'-dicis-zeta-Carotene. Reaction R09655. No gene is listed for this step.
6. 9,9'-dicis-zeta-Carotene <=> 7,9,9'-tricis-Neurosporene. Reaction R09656. No gene is listed for this step.
7. 7,9,9'-tricis-Neurosporene <=> 7,9,7',9'-tetracis-Lycopene. Reaction R09658. No gene is listed for this step.
8. 7,9,7',9'-tetracis-Lycopene <=> Lycopene. Reaction R07512. No gene is listed for this step.
9. From the product of step 2: 15-cis-Phytoene <=> all-trans-Phytofluene. 15-cis-Phytoene + Acceptor <=> all-trans-Phytofluene + Reduced acceptor (R09692, EC 1.3.99.28, 1.3.99.29, 1.3.99.31). Catalysed by phytoene desaturase: Pd630_LPD05203, Pd630_LPD16135.
10. all-trans-Phytofluene <=> all-trans-zeta-Carotene. all-trans-Phytofluene + Acceptor <=> all-trans-zeta-Carotene + Reduced acceptor (R04787, EC 1.3.99.28, 1.3.99.29, 1.3.99.31). Catalysed by phytoene desaturase: Pd630_LPD05203, Pd630_LPD16135.
11. all-trans-zeta-Carotene <=> all-trans-Neurosporene. all-trans-zeta-Carotene + Reduced acceptor + Oxygen <=> all-trans-Neurosporene + 2 H2O + Acceptor (R04798, EC 1.3.99.26, 1.3.99.28, 1.3.99.31). Catalysed by phytoene desaturase: Pd630_LPD05203, Pd630_LPD16135.
12. all-trans-Neurosporene <=> Lycopene. all-trans-Neurosporene + Reduced acceptor + Oxygen <=> Lycopene + Acceptor + 2 H2O (R04800, EC 1.3.99.26, 1.3.99.31). Catalysed by phytoene desaturase: Pd630_LPD05203, Pd630_LPD16135.

[Ornithine-ammonia cycle (module M00978, complete in this genome)]
1. Ammonia <=> L-Glutamine. ATP + L-Glutamate + Ammonia <=> ADP + Orthophosphate + L-Glutamine (R00253, EC 6.3.1.2). Catalysed by glutamine synthetase: Pd630_LPD04277, Pd630_LPD05254, Pd630_LPD05264, Pd630_LPD05884, Pd630_LPD06980.
2. L-Glutamine <=> Carbamoyl phosphate. 2 ATP + L-Glutamine + HCO3- + H2O <=> 2 ADP + Orthophosphate + L-Glutamate + Carbamoyl phosphate (R00575, EC 6.3.5.5). Catalysed by carbamoyl-phosphate synthase large subunit: Pd630_LPD03896; carbamoyl-phosphate synthase small subunit: Pd630_LPD03894.
3. Carbamoyl phosphate <=> L-Citrulline. Carbamoyl phosphate + L-Ornithine <=> Orthophosphate + L-Citrulline (R01398, EC 2.1.3.3). Catalysed by ornithine carbamoyltransferase: Pd630_LPD05038.
4. L-Citrulline <=> N-(L-Arginino)succinate. ATP + L-Citrulline + L-Aspartate <=> AMP + Diphosphate + N-(L-Arginino)succinate (R01954, EC 6.3.4.5). Catalysed by argininosuccinate synthase: Pd630_LPD05036.
5. N-(L-Arginino)succinate <=> L-Arginine. N-(L-Arginino)succinate <=> Fumarate + L-Arginine (R01086, EC 4.3.2.1). Catalysed by argininosuccinate lyase: Pd630_LPD05035, Pd630_LPD07293.
6. L-Arginine <=> CO2 + Ammonia. L-Arginine + 2 H2O <=> L-Ornithine + CO2 + 2 Ammonia (R13308, EC 3.5.3.27). Catalysed by arginine dihydrolase: Pd630_LPD02818.

[Pantothenate biosynthesis, valine/L-aspartate => pantothenate (module M00119, complete in this genome)]
1. L-Valine <=> 3-Methyl-2-oxobutanoic acid. Reaction R01214 (Pd630_LPD05244, Pd630_LPD07207), as in step 5 of module M00019.
2. 3-Methyl-2-oxobutanoic acid <=> 2-Dehydropantoate. 5,10-Methylenetetrahydrofolate + 3-Methyl-2-oxobutanoic acid + H2O <=> Tetrahydrofolate + 2-Dehydropantoate (R01226, EC 2.1.2.11). Catalysed by 3-methyl-2-oxobutanoate hydroxymethyltransferase: Pd630_LPD05266.
3. 2-Dehydropantoate <=> (R)-Pantoate. (R)-Pantoate + NADP+ <=> 2-Dehydropantoate + NADPH + H+ (R02472, EC 1.1.1.169). Catalysed by 2-dehydropantoate 2-reductase: Pd630_LPD04921, Pd630_LPD07835, Pd630_LPD16168.
4. New starting compound: L-Aspartate <=> beta-Alanine. L-Aspartate <=> beta-Alanine + CO2 (R00489, EC 4.1.1.11, 4.1.1.15). Catalysed by aspartate 1-decarboxylase: Pd630_LPD00867; glutamate decarboxylase: Pd630_LPD02655.
5. (R)-Pantoate + beta-Alanine <=> Pantothenate. ATP + (R)-Pantoate + beta-Alanine <=> AMP + Diphosphate + Pantothenate (R02473, EC 6.3.2.1). Catalysed by pantoate--beta-alanine ligase: Pd630_LPD00866.

[Leucine biosynthesis, 2-oxoisovalerate => 2-oxoisocaproate (module M00432, complete in this genome)]
1. 3-Methyl-2-oxobutanoic acid + Acetyl-CoA <=> alpha-Isopropylmalate. alpha-Isopropylmalate + CoA <=> Acetyl-CoA + 3-Methyl-2-oxobutanoic acid + H2O (R01213, EC 2.3.3.13). Catalysed by 2-isopropylmalate synthase: Pd630_LPD00626, Pd630_LPD01686.
2. alpha-Isopropylmalate <=> (2R,3S)-3-Isopropylmalate. alpha-Isopropylmalate <=> 2-Isopropylmaleate + H2O (R03968, EC 4.2.1.33). Catalysed by 3-isopropylmalate/(R)-2-methylmalate dehydratase large subunit: Pd630_LPD00126, Pd630_LPD03167, Pd630_LPD07315; 3-isopropylmalate/(R)-2-methylmalate dehydratase small subunit: Pd630_LPD00127, Pd630_LPD03168, Pd630_LPD07316, Pd630_LPD12059. Then: (2R,3S)-3-Isopropylmalate <=> 2-Isopropylmaleate + H2O (R04001, EC 4.2.1.33). Catalysed by 3-isopropylmalate/(R)-2-methylmalate dehydratase large subunit: Pd630_LPD00126, Pd630_LPD03167, Pd630_LPD07315; 3-isopropylmalate/(R)-2-methylmalate dehydratase small subunit: Pd630_LPD00127, Pd630_LPD03168, Pd630_LPD07316, Pd630_LPD12059.
3. (2R,3S)-3-Isopropylmalate => 4-Methyl-2-oxopentanoate. (2R,3S)-3-Isopropylmalate + NAD+ <=> (2S)-2-Isopropyl-3-oxosuccinate + NADH + H+ (R04426, EC 1.1.1.85). Catalysed by 3-isopropylmalate dehydrogenase: Pd630_LPD00315, Pd630_LPD03158, Pd630_LPD04403, Pd630_LPD05072. Then: 4-Methyl-2-oxopentanoate + CO2 <=> (2S)-2-Isopropyl-3-oxosuccinate (R01652). Non-enzymatic.

[dTDP-L-Rha biosynthesis, Glc-1P => dTDP-L-Rha (module M00793, complete in this genome)]
1. D-Glucose 1-phosphate <=> dTDP-glucose. dTTP + D-Glucose 1-phosphate <=> Diphosphate + dTDP-glucose (R02328, EC 2.7.7.24). Catalysed by glucose-1-phosphate thymidylyltransferase: Pd630_LPD00495.
2. dTDP-glucose <=> dTDP-4-oxo-6-deoxy-D-glucose. dTDP-glucose <=> dTDP-4-oxo-6-deoxy-D-glucose + H2O (R06513, EC 4.2.1.46). Catalysed by dTDP-glucose 4,6-dehydratase: Pd630_LPD00496.
3. dTDP-4-oxo-6-deoxy-D-glucose <=> dTDP-4-dehydro-beta-L-rhamnose (R06514, EC 5.1.3.13). Catalysed by dTDP-4-dehydrorhamnose 3,5-epimerase: Pd630_LPD00494, Pd630_LPD02360.
4. dTDP-4-dehydro-beta-L-rhamnose <=> dTDP-L-rhamnose. dTDP-L-rhamnose + NADP+ <=> dTDP-4-dehydro-beta-L-rhamnose + NADPH + H+ (R02777, EC 1.1.1.133). Catalysed by dTDP-4-dehydrorhamnose reductase: Pd630_LPD02970.

[Heme biosynthesis, plants and bacteria, glutamate => heme (module M00121, partly present)]
1. L-Glutamate <=> L-Glutamyl-tRNA(Glu). tRNA(Glu) + L-Glutamate + ATP <=> L-Glutamyl-tRNA(Glu) + Diphosphate + AMP (R05578, EC 6.1.1.17). Catalysed by glutamyl-tRNA synthetase: Pd630_LPD00578, Pd630_LPD03161.
2. L-Glutamyl-tRNA(Glu) <=> (S)-4-Amino-5-oxopentanoate. Reaction R04109 (Pd630_LPD06229, Pd630_LPD06230), as in step 1 of module M00846.
3. (S)-4-Amino-5-oxopentanoate <=> 5-Aminolevulinate. Reaction R02272 (Pd630_LPD02345, Pd630_LPD06212), as in step 2 of module M00846.
4. 5-Aminolevulinate <=> Porphobilinogen. Reaction R00036 (Pd630_LPD06226), as in step 3 of module M00846.
5. Porphobilinogen <=> Hydroxymethylbilane. Reaction R00084 (Pd630_LPD06228), as in step 4 of module M00846.
6. Hydroxymethylbilane <=> Uroporphyrinogen III. Reaction R03165 (Pd630_LPD02572, Pd630_LPD03034, Pd630_LPD06227), as in step 5 of module M00846.
7. Uroporphyrinogen III <=> Coproporphyrinogen III. Uroporphyrinogen III <=> Coproporphyrinogen III + 4 CO2 (R03197, EC 4.1.1.37). Catalysed by uroporphyrinogen decarboxylase: Pd630_LPD03483.
8. Coproporphyrinogen III <=> Protoporphyrinogen IX. Reaction R03220 or R06895. No gene is listed for this step.
9. Protoporphyrinogen IX <=> Protoporphyrin. Protoporphyrinogen IX + 3 Oxygen <=> Protoporphyrin + 3 Hydrogen peroxide (R03222, EC 1.3.3.4). Catalysed by protoporphyrinogen/coproporphyrinogen III oxidase: Pd630_LPD03484.
10. Protoporphyrin <=> Heme. Protoporphyrin + Fe2+ <=> Heme + 2 H+ (R00310, EC 4.98.1.1). Catalysed by protoporphyrin/coproporphyrin ferrochelatase: Pd630_LPD03965.

[Riboflavin biosynthesis, plants and bacteria, GTP => riboflavin/FMN/FAD (module M00125, partly present)]
1. GTP <=> 2,5-Diamino-6-(5-phospho-D-ribosylamino)pyrimidin-4(3H)-one. GTP + 4 H2O <=> Formate + 2,5-Diamino-6-(5-phospho-D-ribosylamino)pyrimidin-4(3H)-one + 2 Orthophosphate (R00425, EC 3.5.4.25). Catalysed by 3,4-dihydroxy 2-butanone 4-phosphate synthase / GTP cyclohydrolase II: Pd630_LPD05815, Pd630_LPD07306, Pd630_LPD09009, Pd630_LPD03917, Pd630_LPD07651, Pd630_LPD13045.
2. 2,5-Diamino-6-(5-phospho-D-ribosylamino)pyrimidin-4(3H)-one <=> 5-Amino-6-(5'-phosphoribosylamino)uracil. 2,5-Diamino-6-(5-phospho-D-ribosylamino)pyrimidin-4(3H)-one + H2O <=> 5-Amino-6-(5'-phosphoribosylamino)uracil + Ammonia (R03459, EC 3.5.4.26). Catalysed by diaminohydroxyphosphoribosylaminopyrimidine deaminase / 5-amino-6-(5-phosphoribosylamino)uracil reductase: Pd630_LPD03915.
3. 5-Amino-6-(5'-phosphoribosylamino)uracil <=> 5-Amino-6-(5'-phospho-D-ribitylamino)uracil. 5-Amino-6-(5'-phospho-D-ribitylamino)uracil + NADP+ <=> 5-Amino-6-(5'-phosphoribosylamino)uracil + NADPH + H+ (R03458, EC 1.1.1.193). Catalysed by diaminohydroxyphosphoribosylaminopyrimidine deaminase / 5-amino-6-(5-phosphoribosylamino)uracil reductase: Pd630_LPD03915.
4. 5-Amino-6-(5'-phospho-D-ribitylamino)uracil <=> 5-Amino-6-(1-D-ribitylamino)uracil. Reaction R07280. No gene is listed for this step.
5. New starting compound: D-Ribulose 5-phosphate <=> L-3,4-Dihydroxybutan-2-one 4-phosphate. D-Ribulose 5-phosphate <=> L-3,4-Dihydroxybutan-2-one 4-phosphate + Formate (R07281, EC 4.1.99.12). Catalysed by 3,4-dihydroxy 2-butanone 4-phosphate synthase: Pd630_LPD05815, Pd630_LPD07306, Pd630_LPD09009; 3,4-dihydroxy 2-butanone 4-phosphate synthase / GTP cyclohydrolase II: Pd630_LPD05815, Pd630_LPD07306, Pd630_LPD09009, Pd630_LPD03917, Pd630_LPD07651, Pd630_LPD13045.
6. 5-Amino-6-(1-D-ribitylamino)uracil + L-3,4-Dihydroxybutan-2-one 4-phosphate <=> 6,7-Dimethyl-8-(D-ribityl)lumazine. 5-Amino-6-(1-D-ribitylamino)uracil + L-3,4-Dihydroxybutan-2-one 4-phosphate <=> 6,7-Dimethyl-8-(D-ribityl)lumazine + 2 H2O + Orthophosphate (R04457, EC 2.5.1.78). Catalysed by 6,7-dimethyl-8-ribityllumazine synthase: Pd630_LPD03918, Pd630_LPD05770.
7. 6,7-Dimethyl-8-(D-ribityl)lumazine <=> Riboflavin. 2 6,7-Dimethyl-8-(D-ribityl)lumazine <=> Riboflavin + 5-Amino-6-(1-D-ribitylamino)uracil (R00066, EC 2.5.1.9). Catalysed by riboflavin synthase: Pd630_LPD03916.
8. Riboflavin <=> FMN. ATP + Riboflavin <=> ADP + FMN (R00549, EC 2.7.1.26). Catalysed by riboflavin kinase / FMN adenylyltransferase: Pd630_LPD03319.
9. FMN <=> FAD. ATP + FMN <=> Diphosphate + FAD (R00161, EC 2.7.7.2). Catalysed by riboflavin kinase / FMN adenylyltransferase: Pd630_LPD03319.

[Menaquinone biosynthesis, chorismate (+ polyprenyl-PP) => menaquinol (module M00116, partly present)]
1. Chorismate <=> Isochorismate (R01717, EC 5.4.4.2). Catalysed by isochorismate synthase: Pd630_LPD01305, Pd630_LPD01718.
2. Isochorismate <=> 2-Succinyl-5-enolpyruvyl-6-hydroxy-3-cyclohexene-1-carboxylate. Isochorismate + 2-Oxoglutarate <=> 2-Succinyl-5-enolpyruvyl-6-hydroxy-3-cyclohexene-1-carboxylate + CO2 (R08165, EC 2.2.1.9). Catalysed by 2-succinyl-5-enolpyruvyl-6-hydroxy-3-cyclohexene-1-carboxylate synthase: Pd630_LPD06170.
3. 2-Succinyl-5-enolpyruvyl-6-hydroxy-3-cyclohexene-1-carboxylate <=> (1R,6R)-6-Hydroxy-2-succinylcyclohexa-2,4-diene-1-carboxylate. Reaction R08166. No gene is listed for this step.
4. (1R,6R)-6-Hydroxy-2-succinylcyclohexa-2,4-diene-1-carboxylate <=> 2-Succinylbenzoate. 2-Succinylbenzoate + H2O <=> (1R,6R)-6-Hydroxy-2-succinylcyclohexa-2,4-diene-1-carboxylate (R04031, EC 4.2.1.113). Catalysed by o-succinylbenzoate synthase: Pd630_LPD06174.
5. 2-Succinylbenzoate <=> 2-Succinylbenzoyl-CoA. ATP + 2-Succinylbenzoate + CoA <=> AMP + Diphosphate + 2-Succinylbenzoyl-CoA (R04030, EC 6.2.1.26). Catalysed by o-succinylbenzoate---CoA ligase: Pd630_LPD06184.
6. 2-Succinylbenzoyl-CoA <=> 1,4-Dihydroxy-2-naphthoyl-CoA. 2-Succinylbenzoyl-CoA <=> 1,4-Dihydroxy-2-naphthoyl-CoA + H2O (R07263, EC 4.1.3.36). Catalysed by naphthoate synthase: Pd630_LPD04481, Pd630_LPD06176, Pd630_LPD06931.
7. 1,4-Dihydroxy-2-naphthoyl-CoA <=> 1,4-Dihydroxy-2-naphthoate. 1,4-Dihydroxy-2-naphthoyl-CoA + H2O <=> 1,4-Dihydroxy-2-naphthoate + CoA (R07262, EC 3.1.2.28). Catalysed by 1,4-dihydroxy-2-naphthoyl-CoA hydrolase: Pd630_LPD04005.
8. 1,4-Dihydroxy-2-naphthoate + all-trans-Polyprenyl diphosphate <=> Demethylmenaquinol. all-trans-Polyprenyl diphosphate + 1,4-Dihydroxy-2-naphthoate <=> Demethylmenaquinol + Diphosphate + CO2 (R10757, EC 2.5.1.74). Catalysed by 1,4-dihydroxy-2-naphthoate polyprenyltransferase: Pd630_LPD06196.
9. Demethylmenaquinol <=> Menaquinol. Demethylmenaquinol + S-Adenosyl-L-methionine <=> Menaquinol + S-Adenosyl-L-homocysteine (R09736, EC 2.1.1.163). Catalysed by demethylmenaquinone methyltransferase / 2-methoxy-6-polyprenyl-1,4-benzoquinol methylase: Pd630_LPD06166.

[C5 isoprenoid biosynthesis, non-mevalonate pathway (module M00096, partly present)]
1. D-Glyceraldehyde 3-phosphate + Pyruvate <=> 1-Deoxy-D-xylulose 5-phosphate. Pyruvate + D-Glyceraldehyde 3-phosphate <=> 1-Deoxy-D-xylulose 5-phosphate + CO2 (R05636, EC 2.2.1.7). Catalysed by 1-deoxy-D-xylulose-5-phosphate synthase: Pd630_LPD03468.
2. 1-Deoxy-D-xylulose 5-phosphate <=> 2-C-Methyl-D-erythritol 4-phosphate. 2-C-Methyl-D-erythritol 4-phosphate + NADP+ <=> 1-Deoxy-D-xylulose 5-phosphate + NADPH + H+ (R05688, EC 1.1.1.267). Catalysed by 1-deoxy-D-xylulose-5-phosphate reductoisomerase: Pd630_LPD03245.
3. 2-C-Methyl-D-erythritol 4-phosphate <=> 4-(Cytidine 5'-diphospho)-2-C-methyl-D-erythritol. 2-C-Methyl-D-erythritol 4-phosphate + CTP <=> 4-(Cytidine 5'-diphospho)-2-C-methyl-D-erythritol + Diphosphate (R05633, EC 2.7.7.60). Catalysed by 2-C-methyl-D-erythritol 4-phosphate cytidylyltransferase: Pd630_LPD00905.
4. 4-(Cytidine 5'-diphospho)-2-C-methyl-D-erythritol <=> 2-Phospho-4-(cytidine 5'-diphospho)-2-C-methyl-D-erythritol. 4-(Cytidine 5'-diphospho)-2-C-methyl-D-erythritol + ATP <=> 2-Phospho-4-(cytidine 5'-diphospho)-2-C-methyl-D-erythritol + ADP (R05634, EC 2.7.1.148). Catalysed by 4-diphosphocytidyl-2-C-methyl-D-erythritol kinase: Pd630_LPD02288.
5. 2-Phospho-4-(cytidine 5'-diphospho)-2-C-methyl-D-erythritol <=> 2-C-Methyl-D-erythritol 2,4-cyclodiphosphate. 2-Phospho-4-(cytidine 5'-diphospho)-2-C-methyl-D-erythritol <=> 2-C-Methyl-D-erythritol 2,4-cyclodiphosphate + CMP (R05637, EC 4.6.1.12). Catalysed by 2-C-methyl-D-erythritol 2,4-cyclodiphosphate synthase: Pd630_LPD00906.
6. 2-C-Methyl-D-erythritol 2,4-cyclodiphosphate <=> 1-Hydroxy-2-methyl-2-butenyl 4-diphosphate. 2-C-Methyl-D-erythritol 2,4-cyclodiphosphate + 2 Reduced ferredoxin <=> 1-Hydroxy-2-methyl-2-butenyl 4-diphosphate + H2O + 2 Oxidized ferredoxin (R08689, EC 1.17.7.1). Catalysed by (E)-4-hydroxy-3-methylbut-2-enyl-diphosphate synthase: Pd630_LPD03247. Alternatively: 1-Hydroxy-2-methyl-2-butenyl 4-diphosphate + H2O + Oxidized flavodoxin <=> 2-C-Methyl-D-erythritol 2,4-cyclodiphosphate + Reduced flavodoxin (R10859, EC 1.17.7.3). Catalysed by (E)-4-hydroxy-3-methylbut-2-enyl-diphosphate synthase: Pd630_LPD03247.
